A KEGG organism pathway
Organism: Acidovorax sp. RAC01 (Prokaryotes > Bacteria > Betaproteobacteria > Acidovorax)
Derived from the reference map by orthology, which does not show that the pathway is active here.

[Reactions]
- D-Glucose 1-phosphate => dTDP-glucose. dTTP + D-Glucose 1-phosphate <=> Diphosphate + dTDP-glucose (R02328, EC 2.7.7.24). Catalysed by glucose-1-phosphate thymidylyltransferase: rfbA (BSY15_2036).
- dTDP-glucose => dTDP-4-oxo-6-deoxy-D-glucose. dTDP-glucose <=> dTDP-4-oxo-6-deoxy-D-glucose + H2O (R06513, EC 4.2.1.46). Catalysed by dTDP-glucose 4,6-dehydratase: rfbB (BSY15_2034).

Name of this pathway: Acarbose and validamycin biosynthesis - Acidovorax sp. RAC01
KEGG pathway acra00525
Class: Metabolism > Biosynthesis of other secondary metabolites
